TCA cycle in an organism or community that the file does not name
Subsystem of P3_G12 (Mvgnu/glyclact), a genome-scale metabolic model of an organism or community that the file does not name. It holds 4 reactions and 5 genes.
The model file names no subsystems; reactions are grouped by the subsystem or pathway that their identifiers have in BiGG, VMH, KEGG or MetaCyc, so a group may be only a fragment of its pathway.

- Fumarate + Menaquinol 6 -> Menaquinone 6 + Succinate in the cytosol. FRD5 (EC 1.3.99.1), no gene assigned. MetaNetX MNXR99640.
- ATP + Bicarbonate + Pyruvate -> ADP + H+ + Oxaloacetate + Phosphate in the cytosol. Pyruvate carboxylase (EC 6.4.1.1), encoded by LHLLFIHP_01452 or LHLLFIHP_02818. Rhea 20844, 20845; KEGG R00344; MetaNetX MNXR102391.
- Dihydrolipoamide + Nicotinamide adenine dinucleotide -> H+ + Lipoamide + Nicotinamide adenine dinucleotide - reduced in the cytosol. Pyruvate dehydrogenase (dihydrolipoamide dehydrogenase) reversible (EC 1.8.1.4), encoded by LHLLFIHP_02519 or LHLLFIHP_03603. Rhea 33059, 33060; KEGG R01698; MetaNetX MNXR100066.
- 2-Oxoglutarate + H+ + Lipoamide <-> CO2 + S Succinyldihydrolipoamide in the cytosol. Oxoglutarate dehydrogenase (lipoamide) (EC 1.2.4.2), encoded by LHLLFIHP_01232. MetaNetX MNXR95657.